One subsystem of Lactobacillus salivarius ACS-116-V-Col5a (Tjmoutinho/Lactobacillus), a genome-scale metabolic model of Ligilactobacillus salivarius: 17 reactions and 23 genes.
The model file names no subsystems; reactions are grouped by the subsystem or pathway that their identifiers have in BiGG, VMH, KEGG or MetaCyc, so a group may be only a fragment of its pathway.

- ATP + L-Aspartate <-> ADP + 4-Phospho-L-aspartate in the cytosol. ATP:L-aspartate 4-phosphotransferase (EC 2.7.2.4), encoded by 768728_._4_._peg_._1093.
- NADPH + H+ + 4-Phospho-L-aspartate -> NADP + Phosphate + L-Aspartate4-semialdehyde in the cytosol. L-Aspartate-4-semialdehyde:NADP+ oxidoreductase (phosphorylating) (EC 1.2.1.11), encoded by 768728_._4_._peg_._599 or 768728_._4_._peg_._599.
- NAD + L-Homoserine <-> NADH + H+ + L-Aspartate4-semialdehyde in the cytosol. L-Homoserine:NAD+ oxidoreductase (EC 1.1.1.3), encoded by 768728_._4_._peg_._525 or 768728_._4_._peg_._525.
- NADP + L-Homoserine <-> NADPH + H+ + L-Aspartate4-semialdehyde in the cytosol. L-Homoserine:NADP+ oxidoreductase (EC 1.1.1.3), encoded by 768728_._4_._peg_._525 or 768728_._4_._peg_._525.
- ATP + Glycerate <-> ADP + H+ + 3-Phosphoglycerate in the cytosol. ATP:(R)-glycerate 3-phosphotransferase (EC 2.7.1.31), encoded by 768728_._4_._peg_._638 or 768728_._4_._peg_._1524.
- NAD + 3-Phosphoglycerate <-> NADH + H+ + 3-Phosphonooxypyruvate in the cytosol. 3-Phospho-D-glycerate:NAD+ 2-oxidoreductase (EC 1.1.1.95), encoded by 768728_._4_._peg_._1566 or 768728_._4_._peg_._197.
- 2-Oxoglutarate + phosphoserine <-> L-Glutamate + 3-Phosphonooxypyruvate in the cytosol. 3-Phosphoserine:2-oxoglutarate aminotransferase (EC 2.6.1.52), encoded by 768728_._4_._peg_._198.
- ATP + L-Homoserine <-> ADP + H+ + O-Phospho-L-homoserine in the cytosol. ATP:L-homoserine O-phosphotransferase (EC 2.7.1.39), encoded by 768728_._4_._peg_._526.
- H2O + O-Phospho-L-homoserine -> Phosphate + L-Threonine in the cytosol. O-phospho-L-homoserine phosphate-lyase (adding water;L-threonine-forming) (EC 4.2.3.1, 4.2.99.2), encoded by 768728_._4_._peg_._523.
- Glycine + L-Arginine <-> Ornithine + Glycocyamine in the cytosol. L-Arginine:glycine amidinotransferase (EC 2.1.4.1), encoded by 768728_._4_._peg_._1230 or 768728_._4_._peg_._840 or 768728_._4_._peg_._841.
- NADP + Choline <-> NADPH + H+ + Betaine aldehyde in the cytosol. rxn12191 (EC 1.1.1.-, 1.1.1.1), encoded by 768728_._4_._peg_._750 or 768728_._4_._peg_._817 or 768728_._4_._peg_._854 or 768728_._4_._peg_._966.
- NAD + Choline <-> NADH + H+ + Betaine aldehyde in the cytosol. choline dehydrogenase (EC 1.1.1.1), encoded by 768728_._4_._peg_._750 or 768728_._4_._peg_._817 or 768728_._4_._peg_._854 or 768728_._4_._peg_._966.
- H2O + Cystathionine -> NH3 + L-Cysteine + 2-Oxobutyrate in the cytosol. L-cystathionine cysteine-lyase (deaminating; 2-oxobutanoate-forming) (EC 4.4.1.1), encoded by 768728_._4_._peg_._311.
- L-Serine + H+ + H2S <-> H2O + L-Cysteine in the cytosol. L-serine hydro-lyase (adding hydrogen sulfide, L-cysteine-forming) (EC 4.2.1.22), encoded by 768728_._4_._peg_._312.
- L-Serine -> NH3 + Pyruvate in the cytosol. L-serine ammonia-lyase (EC 4.2.1.13, 4.3.1.17, 4.3.1.19), encoded by 768728_._4_._peg_._1246 and 768728_._4_._peg_._1247.
- H2O + Glycine + 5-10-Methylenetetrahydrofolate <-> L-Serine + Tetrahydrofolate in the cytosol. 5,10-Methylenetetrahydrofolate:glycine hydroxymethyltransferase (EC 2.1.2.1), encoded by 768728_._4_._peg_._1980.
- Tetrahydrofolate + S-Aminomethyldihydrolipoylprotein -> NH3 + 5-10-Methylenetetrahydrofolate + Dihydrolipolprotein in the cytosol. S-aminomethyldihydrolipoylprotein:(6S)-tetrahydrofolate aminomethyltransferase (ammonia-forming) (EC 2.1.2.10), encoded by 768728_._4_._peg_._1134.

Genes: 768728_._4_._peg_._1246, 768728_._4_._peg_._1247, 768728_._4_._peg_._1093, 768728_._4_._peg_._638, 768728_._4_._peg_._1524, 768728_._4_._peg_._1980, 768728_._4_._peg_._525, 768728_._4_._peg_._599, 768728_._4_._peg_._526, 768728_._4_._peg_._1230, 768728_._4_._peg_._840, 768728_._4_._peg_._841, 768728_._4_._peg_._750, 768728_._4_._peg_._817, 768728_._4_._peg_._854, 768728_._4_._peg_._966, 768728_._4_._peg_._523, 768728_._4_._peg_._312, 768728_._4_._peg_._1566, 768728_._4_._peg_._197, 768728_._4_._peg_._1134, 768728_._4_._peg_._311, 768728_._4_._peg_._198

Subsystem: Glycine, serine and threonine metabolism